AGORA2 Helicobacter pylori Hp H 4: Inositol phosphate metabolism
Organism: Helicobacter pylori Hp H 4
3 reactions and 4 genes.
Reactions are grouped by the subsystem they have in other AGORA2 strains.

reaction | equation | compartment | EC | gene rule | PMID
Inositol-1, 4, 5-Trisphosphate 3-Kinase | ATP + 1D-myo-inositol 1,4,5-trisphosphate(6-) => ADP + proton + 1D-myo-inositol 1,3,4,5-tetrakisphosphate(8-) | cytoplasm | - | WP_000833885.1 or DV46_RS04370 | -
myo-Inositol-hexakisphosphate 6-phosphohydrolase | Water + myo-inositol hexakisphosphate(12-) <=> myo-inositol 1,3,4,5,6-pentakisphosphate(10-) + hydrogenphosphate | cytoplasm | - | DV46_RS07950 | -
ATP:1-phosphatidyl-1D-myo-inositol-4-phosphate 5-phosphotransferase | ATP + 1-phosphatidyl-1D-myo-inositol 4-phosphate(3-) <=> ADP + proton + phosphatidylinositol 4,5-bisphosphate | cytoplasm | - | WP_001164317.1 | -